Cardiolipin Biosynthesis CL(13:0/i-18:0/18:2(9Z,11Z)/a-25:0) (SMP0272820)

Organism: Mus musculus
Category: Metabolite Pathway / Metabolic

Description:
Cardiolipin (CL) is an important component of the inner mitochondrial membrane where it constitutes about 20% of the total lipid composition. It is essential for the optimal function of numerous enzymes that are involved in mitochondrial energy metabolism (Wikipedia). Cardiolipin biosynthesis occurs mainly in the mitochondria, but there also exists an alternative synthesis route for CDP-diacylglycerol that takes place in the endoplasmic reticulum. This second route may supplement this pathway. All membrane-localized enzymes are coloured dark green in the image. First, dihydroxyacetone phosphate (or glycerone phosphate) from glycolysis is used by the cytosolic enzyme glycerol-3-phosphate dehydrogenase [NAD(+)] to synthesize sn-glycerol 3-phosphate. Second, the mitochondrial outer membrane enzyme glycerol-3-phosphate acyltransferase esterifies an acyl-group to the sn-1 position of sn-glycerol 3-phosphate to form 1-acyl-sn-glycerol 3-phosphate (lysophosphatidic acid or LPA). Third, the enzyme 1-acyl-sn-glycerol-3-phosphate acyltransferase converts LPA into phosphatidic acid (PA or 1,2-diacyl-sn-glycerol 3-phosphate) by esterifying an acyl-group to the sn-2 position of the glycerol backbone. PA is then transferred to the inner mitochondrial membrane to continue cardiolipin synthesis. Fourth, magnesium-dependent phosphatidate cytidylyltransferase catalyzes the conversion of PA into CDP-diacylglycerol. Fifth, CDP-diacylglycerol--glycerol-3-phosphate 3-phosphatidyltransferase synthesizes phosphatidylglycerophosphate (PGP). Sixth, phosphatidylglycerophosphatase and protein-tyrosine phosphatase dephosphorylates PGP to form phosphatidylglycerol (PG). Last, cardiolipin synthase catalyzes the synthesis of cardiolipin by transferring a phosphatidyl group from a second CDP-diacylglycerol to PG. It requires a divalent metal cation cofactor.

Reactions among these elements:
1. Dihydroxyacetone phosphate + NADH => Glycerol 3-phosphate + NAD; catalysed by Glycerol-3-phosphate dehydrogenase [NAD(+)], cytoplasmic (Gpd1)

Proteins:
Glycerol-3-phosphate dehydrogenase [NAD(+)], cytoplasmic (Gpd1, P13707); Glycerol-3-phosphate dehydrogenase [NAD(+)], cytoplasmic (Gpd1, Q5DTS5); 1-Acyl-sn-glycerol-3-phosphate acyltransferase epsilon (Agpat5, Q9D1E8); 1-acyl-sn-glycerol-3-phosphate acyltransferase epsilon (Agpat5, Q8CGN6); Phosphatidate cytidylyltransferase 2 (Cds2, Q99L43); Phosphatidate cytidylyltransferase 2 (Cds2, Q6NSU1); CDP-diacylglycerol--glycerol-3-phosphate 3-phosphatidyltransferase, mitochondrial (Pgs1, Q8BHF7); CDP-diacylglycerol--glycerol-3-phosphate 3-phosphatidyltransferase, mitochondrial (Pgs1, Q8R4R7); Phosphatidylglycerophosphatase and protein-tyrosine phosphatase 1 (Ptpmt1, Q66GT5); Phosphatidylglycerophosphatase and protein-tyrosine phosphatase 1 (Ptpmt1, Q9D622); Glycerol-3-phosphate acyltransferase; Cardiolipin synthase

Genes in the diagram:
Gpam, Crls1

Metabolites:
CDP-DG(18:2(9Z,11Z)/a-25:0); Coenzyme A; Cytidine monophosphate; Cytidine triphosphate; Dihydroxyacetone phosphate; Glycerol 3-phosphate; Hydrogen Ion; Isooctadecanoyl-CoA; NAD; NADH; PG(16:0/16:0); Phosphate; Pyrophosphate; Tridecanoyl-CoA; Water

References:
PMID 3027100, PMID 3755721, PMID 3015943, PMID 1721057, PMID 16682971, PMID 16141072